De Novo Triacylglycerol Biosynthesis TG(14:1(9Z)/18:3(9Z,12Z,15Z)/20:3(8Z,11Z,14Z)) (SMP0088572, PW089591)

Organism: Rattus norvegicus
Category: Metabolic

Summary:
A triglyceride (TG, triacylglycerol, TAG, or triacylglyceride) is an ester derived from glycerol and three fatty acids. Triglycerides are the main constituents of body fat in humans and other animals, as well as vegetable fat. They are also present in the blood to enable the bidirectional transference of adipose fat and blood glucose from the liver, and are a major component of human skin oils (Wikipedia). De novo biosynthesis of triglycerides is also known as the phosphatidic acid pathway, and it is mainly associated with the liver and adipose tissue. All membrane-localized enzymes are coloured dark green in the image. First, dihydroxyacetone phosphate (or glycerone phosphate) from glycolysis is used by the cytosolic enzyme glycerol-3-phosphate dehydrogenase [NAD(+)] to synthesize sn-glycerol 3-phosphate. Second, the mitochondrial outer membrane enzyme glycerol-3-phosphate acyltransferase esterifies an acyl-group to the sn-1 position of sn-glycerol 3-phosphate to form 1-acyl-sn-glycerol 3-phosphate (lysophosphatidic acid or LPA). The next three steps are localized to the endoplasmic reticulum membrane. The enzyme 1-acyl-sn-glycerol-3-phosphate acyltransferase converts LPA into phosphatidic acid (1,2-diacyl-sn-glycerol 3-phosphate) by esterifying an acyl-group to the sn-2 position of the glycerol backbone. Next, magnesium-dependent phosphatidate phosphatase catalyzes the conversion of phosphatidic acid into diacylglycerol. Last, the enzyme diacylglycerol O-acyltransferase synthesizes triacylglycerol from diacylglycerol and a fatty acyl-CoA.

Steps:
1. NADH + Dihydroxyacetone phosphate + Hydrogen Ion => NAD + Glycerol 3-phosphate; enzyme: Glycerol-3-phosphate dehydrogenase [NAD(+)], cytoplasmic (Gpd1l)
2. Myristoleoyl-CoA + Glycerol 3-phosphate => Coenzyme A + LPA(14:1(9Z)/0:0); enzyme: Glycerol-3-phosphate acyltransferase 2, mitochondrial (Gpat2)
3. Transport: LPA(14:1(9Z)/0:0) [Mitochondrial Outer Membrane] => LPA(14:1(9Z)/0:0) [Endoplasmic Reticulum Membrane]
4. alpha-Linolenoyl-CoA + LPA(14:1(9Z)/0:0) => Coenzyme A + PA(14:1(9Z)/18:3(9Z,12Z,15Z)); enzyme: 1-acylglycerol-3-phosphate O-acyltransferase 1
5. Water + PA(14:1(9Z)/18:3(9Z,12Z,15Z)) => DG(14:1(9Z)/18:3(9Z,12Z,15Z)/0:0) + Phosphate; enzyme: Lipin 2
6. DG(14:1(9Z)/18:3(9Z,12Z,15Z)/0:0) + Dihomo-gamma-Linolenoyl-CoA => Coenzyme A + TG(14:1(9Z)/18:3(9Z,12Z,15Z)/20:3(8Z,11Z,14Z)); enzyme: Diacylglycerol O-acyltransferase (Dgat1)

Linked pathways:
Glycolysis via Dihydroxyacetone phosphate

Proteins:
Glycerol-3-phosphate dehydrogenase [NAD(+)] (Gpd1l, D3ZAP9); Glycerol-3-phosphate acyltransferase 2, mitochondrial (Gpat2, D3ZI76); 1-acylglycerol-3-phosphate O-acyltransferase 1; Lipin 2; Diacylglycerol O-acyltransferase 1 (Dgat1, Q9ERM3)

Metabolites:
Coenzyme A; DG(14:1(9Z)/18:3(9Z,12Z,15Z)/0:0); Dihomo-gamma-Linolenoyl-CoA; Dihydroxyacetone phosphate; Glycerol 3-phosphate; Hydrogen Ion; LPA(14:1(9Z)/0:0); Myristoleoyl-CoA; NAD; NADH; PA(14:1(9Z)/18:3(9Z,12Z,15Z)); Phosphate; TG(14:1(9Z)/18:3(9Z,12Z,15Z)/20:3(8Z,11Z,14Z)); Water; alpha-Linolenoyl-CoA